One subsystem of Path2Models BMID000000142756, a genome-scale metabolic model of Streptococcus suis D9: 5 reactions and 5 genes.
The model assigns no subsystems; reactions are grouped by the KEGG pathway of their KEGG reaction, so a group may be only a fragment of its pathway. Arrows are two-way because the pipeline did not curate directions.

reaction | equation | compartment | EC | gene rule | PMID
ATP:thiamine-diphosphate phosphotransferase | Thiamin triphosphate + ADP <-> ATP + Thiamine diphosphate | intracellular | 2.7.4.15, 2.7.6.2 | SSUD9_2022 | -
ATP:thiamine diphosphotransferase | H(+) + AMP + Thiamine diphosphate <-> ATP + Thiamine | intracellular | 2.7.6.2 | SSUD9_2022 | -
Thiamin-triphosphate phosphohydrolase | Thiamin triphosphate + H2O <-> H(+) + Thiamine diphosphate + phosphate | intracellular | 3.6.1.28 | SSUD9_2022 | -
L-cysteine:[ThiI] sulfurtransferase | L-cysteine zwitterion + [Enzyme]-cysteine <-> L-alanine zwitterion + [Enzyme]-S-sulfanylcysteine | intracellular | 2.8.1.7 | SSUD9_0927 or SSUD9_1242 or SSUD9_1901 | -
R07461 | [Enzyme]-S-sulfanylcysteine + C15813 <-> C15814 | intracellular | - | SSUD9_0928 | -

Genes: SSUD9_2022, SSUD9_0928, SSUD9_0927, SSUD9_1242, SSUD9_1901

Subsystem: Thiamine metabolism